TequiWA (maureencarey/paradigm): Selenoamino acid metabolism
Organism: an organism or community that the file does not name
3 reactions and 2 genes.
The model file names no subsystems; reactions are grouped by the subsystem or pathway that their identifiers have in BiGG, VMH, KEGG or MetaCyc, so a group may be only a fragment of its pathway.

reaction | equation | compartment | EC | gene rule | PMID
SELMETAT: Selenomethionine adenosyltransferase | ATP + H2O + Selenomethionine => Phosphate + Diphosphate + Se-Adenosylselenomethionine | cytosol | 2.5.1.6 | BEWA_011470-t26_1-p1 | -
SEAHCYSHYD_1: Se-Adenosylselenohomocysteine hydrolase | H2O + Se-Adenosylselenohomocysteine => Adenosine + H+ + Selenohomocysteine | cytosol | 3.3.1.1 | BEWA_049210-t26_1-p1 | -
SELTORc: Selenite:ferredoxin oxidoreductase, cytosol | 6 Reduced ferredoxin + Selenite => 6 Oxidized ferredoxin + 3 H2O + 6 H+ + Selenide | cytosol | 1.8.7.1 | - | -